AGORA2 Campylobacter coli JV20: Pyrimidine synthesis
Organism: Campylobacter coli JV20
11 reactions and 11 genes.

1. Carbamoyl-Phosphate Synthase (Glutamine-Hydrolysing) (CBPS), EC 6.3.5.5
   2 ATP + L-glutamine + Water + Bicarbonate → 2 ADP + Carbamoyl phosphate + L-glutamate + 2 proton + hydrogenphosphate  (cytosol)
   Genes: 864566.3.peg.1197 and 864566.3.peg.656

2. aspartate carbamoyltransferase (ASPCT), EC 2.1.3.2
   L-aspartate + Carbamoyl phosphate → N-Carbamoyl-L-aspartate + proton + hydrogenphosphate  (cytosol)
   Genes: 864566.3.peg.235

3. Dihydroorotase (DHORTS), EC 3.5.2.3
   (S)-dihydroorotate + Water ⇌ N-Carbamoyl-L-aspartate + proton  (cytosol)
   Genes: 864566.3.peg.1171

4. CTP Synthase (Glutamine) (CTPS2), EC 6.3.4.2
   ATP + L-glutamine + Water + UTP → ADP + CTP + L-glutamate + 2 proton + hydrogenphosphate  (cytosol)
   Genes: 864566.3.peg.912

5. dihydoorotic acid dehydrogenase (quinone8) (DHORD2), EC 1.3.5.2
   (S)-dihydroorotate + Ubiquinone-8 → Orotate + Ubiquinol-8  (cytosol)
   Genes: 864566.3.peg.547

6. Orotidine-5-phosphate pyrophosphate phosphoribosyltransferase (OROTPT), EC 2.4.2.10
   Orotate + 5-Phospho-alpha-D-ribose 1-diphosphate → Orotidine 5-phosphate + Diphosphate  (cytosol)
   Genes: 864566.3.peg.1149

7. Orotidine-5-Phosphate Decarboxylase (OMPDC), EC 4.1.1.23
   proton + Orotidine 5-phosphate → Carbon dioxide + UMP  (cytosol)
   Genes: 864566.3.peg.1311

8. dihydroorotic acid (menaquinone-8) (DHORD5), EC 1.3.5.2
   (S)-dihydroorotate + Menaquinone 8 → Menaquinol 8 + Orotate  (cytosol)
   Genes: 864566.3.peg.547

9. Fumarate dependent DHORD (DHORDfum), EC 1.3.98.1
   (S)-dihydroorotate + Fumarate → Orotate + Succinate  (cytosol)
   Genes: 864566.3.peg.547

10. (S)-Dihydroorotateoxygen oxidoreductase (DHORDi), EC 1.3.3.1
   (S)-dihydroorotate + O2 → Hydrogen peroxide + Orotate  (cytosol)
   Genes: 864566.3.peg.547

11. yUMP synthetase (YUMPS), EC 4.2.1.70
   alpha-D-Ribose 5-phosphate + uracil ⇌ Water + Pseudouridine 5-phosphate  (cytosol)
   Genes: 864566.3.peg.1489 or (864566.3.peg.231 and 864566.3.peg.522)

Genes: 864566.3.peg.235, 864566.3.peg.1197, 864566.3.peg.656, 864566.3.peg.912, 864566.3.peg.547, 864566.3.peg.1171, 864566.3.peg.1311, 864566.3.peg.1149, 864566.3.peg.1489, 864566.3.peg.231, 864566.3.peg.522